AGORA2 Streptococcus agalactiae GB00909: Propanoate metabolism
Organism: Streptococcus agalactiae GB00909
10 reactions and 18 genes.

1. 2-Hydroxybutyrate:NAD+ Oxidoreductase (2HBO), EC 1.1.1.27
   2-Hydroxybutyrate + NAD+ ⇌ 2-Oxobutanoate + H+ + NADH  (cytosol)
   Genes: WP_000197055.1 or SAG0355_RS114830 or SAG0355_RS118490 or QOR44_RS04470
   Rhea 36374; KEGG R01000; MetaNetX MNXR94796

2. 2-Oxobutanoate formate lyase (OBTFL), EC 2.3.1.54
   2-Oxobutanoate + CoA → Formate + Propanoyl-CoA  (cytosol)
   Genes: SAG0355_RS115490 or SAG0355_RS113225
   MetaNetX MNXR3938

3. Propanoyl-CoA:acetyl-CoA C-acyltransferase (PPCOACAT)
   choloyl-CoA(4-) + Propanoyl-CoA ⇌ 3alpha,7alpha,12alpha-trihydroxy-24-oxo-5beta-cholestan-26-oyl-CoA(4-) + CoA  (cytosol)
   Genes: WP_000136503.1

4. Phosphate acetyltransferase (PTA2), EC 2.3.1.8
   phosphate + Propanoyl-CoA → CoA + Propanoyl phosphate  (cytosol)
   Genes: WP_032455489.1 or SAG0355_RS111455
   MetaNetX MNXR4501

5. Propionate kinase (PPAKr), EC 2.7.2.1
   ADP + Propanoyl phosphate ⇌ ATP + Propionate  (cytosol)
   Genes: SAG0355_RS118860 or WP_000047534.1
   MetaNetX MNXR4375

6. S 2 Methyl 3 oxopropanoyl CoA pyruvate carboxyltransferase (PYRCT)
   (S)-methylmalonyl-CoA(5-) + Pyruvate ⇌ Oxaloacetate + Propanoyl-CoA  (cytosol)
   Genes: WP_001016473.1 or SAG0355_RS111240
   MetaNetX MNXR84576

7. Malonyl CoA pyruvate carboxytransferase (MALCOAPYRCT)
   Malonyl-CoA + Pyruvate ⇌ Acetyl-CoA + Oxaloacetate  (cytosol)
   Genes: WP_001016473.1 or SAG0355_RS111240
   MetaNetX MNXR14578

8. Acetoacetyl Coenzyme A:Acetate Coa-Transferase (AACOAT), EC 6.2.1.16
   Acetoacetate + ATP + CoA → Acetoacetyl-CoA + AMP + Diphosphate  (cytosol)
   Genes: unknown gene and (WP_000894037.1 or SAG0355_RS117020)
   Rhea 16120; KEGG R01357; MetaNetX MNXR95136

9. ATP:branched-chain-fatty-acid 1-phosphotransferase (BFAPT)
   ATP + H+ + Isobutyrate, 2-Methylpropanoate ⇌ 2-Methylpropanoyl phosphate + ADP  (cytosol)
   Genes: QOR44_RS01920

10. 3-Oxopropanoate:NADP+ oxidoreductase (decarboxylating, CoA-acetylating) (MMSAD5)
   CoA + 3-oxopropanoate + NADP+ ⇌ H+ + Malonyl-CoA + NADPH  (cytosol)
   Genes: SAG0355_RS111275 or WP_000542450.1
   MetaNetX MNXR8994

Genes: WP_000197055.1, SAG0355_RS114830, SAG0355_RS118490, QOR44_RS04470, WP_000894037.1, SAG0355_RS117020, QOR44_RS01920, WP_001016473.1, SAG0355_RS111240, SAG0355_RS111275, WP_000542450.1, SAG0355_RS115490, SAG0355_RS113225, SAG0355_RS118860, WP_000047534.1, WP_000136503.1, WP_032455489.1, SAG0355_RS111455